# Phospholipid Biosynthesis CL(15:0cycw5/15:0cycw5/14:0/16:0) (SMP0121387, PW122695)

Organism: Pseudomonas aeruginosa
Category: Metabolite Pathway / Metabolic
Propagated by homology from SMP0001075

## Description
Phospholipids are membrane components in P. aeruginosa. All phospholipids contain sn-glycerol-3-phosphate esterified with fatty acids at the sn-1 and sn-2 positions. The reaction starts from a glycerone phosphate (dihydroxyacetone phosphate) produced in glycolysis. The glycerone phosphate is transformed into an sn-glycerol 3-phosphate (glycerol 3 phosphate) by NADPH-driven glycerol-3-phosphate dehydrogenase. sn-Glycerol 3-phosphate is transformed to a 1-acyl-sn-glycerol 3-phosphate (lysophosphatidic acid). This can be achieved by an sn-glycerol-3-phosphate acyltransferase that interacts either with a long-chain acyl-CoA or with an acyl-[acp]. The 1-acyl-sn-glycerol 3-phosphate is transformed into a 1,2-diacyl-sn-glycerol 3-phosphate (phosphatidic acid) through a 1-acylglycerol-3-phosphate O-acyltransferase. This compound is then converted into a CPD-diacylglycerol through a CTP phosphatidate cytididyltransferase. CPD-diacylglycerol can be transformed either into an L-1-phosphatidylserine or an L-1-phosphatidylglycerol-phosphate through a phosphatidylserine synthase or a phosphatidylglycerophosphate synthase, respectively. The L-1-phosphatidylserine transforms into L-1-phosphatidylethanolamine through a phosphatidylserine decarboxylase. On the other hand, L-1-phosphatidylglycerol-phosphate gets transformed into an L-1-phosphatidyl-glycerol through a phosphatidylglycerophosphatase. These 2 products combine to produce a cardiolipin and an ethanolamine. The L-1 phosphatidyl-glycerol can also interact with cardiolipin synthase resulting in a glycerol and a cardiolipin.

## Reactions and transport
1. Dihydroxyacetone phosphate + Hydrogen Ion + NADPH => NADP + Glycerol 3-phosphate; catalysed by glycerol-3-phosphate dehydrogenase (aerobic); EC 1.1.1.94
2. CDP-DG(14:0/16:0) + Glycerol 3-phosphate => Cytidine monophosphate + PGP(14:0/16:0) + Hydrogen Ion; EC 2.7.8.5
3. PGP(14:0/16:0) + Water => PG(14:0/16:0) + Phosphate; catalysed by phosphatidylglycerophosphatase
4. PG(14:0/16:0) + PG(15:0cycw5/15:0cycw5) => Glycerol + CL(15:0cycw5/15:0cycw5/14:0/16:0); catalysed by cardiolipin synthase (clsA); EC 2.7.8.-
5. Glycerol 3-phosphate + 9,10-Methylenetetradecanoyl-CoA => Coenzyme A + LPA(15:0cycw5/0:0); catalysed by Glycerol-3-phosphate acyltransferase (plsB)
6. LPA(15:0cycw5/0:0) + acyl-[acp] => a holo-[acyl-carrier protein] + PA(15:0cycw5/15:0cycw5); EC 2.3.1.51
7. Cytidine triphosphate + PA(15:0cycw5/15:0cycw5) + Hydrogen Ion => CDP-DG(15:0cycw5/15:0cycw5) + Pyrophosphate
8. L-Serine + CDP-DG(15:0cycw5/15:0cycw5) => Cytidine monophosphate + Hydrogen Ion + PS(15:0cycw5/15:0cycw5)
9. Hydrogen Ion + PS(15:0cycw5/15:0cycw5) => PE(15:0cycw5/15:0cycw5) + Carbon dioxide; catalysed by Phosphatidylserine decarboxylase proenzyme (psd)
10. PE(15:0cycw5/15:0cycw5) + PG(14:0/16:0) => Ethanolamine + CL(15:0cycw5/15:0cycw5/14:0/16:0)
11. LPA(15:0cycw5/0:0) + 9,10-Methylenetetradecanoyl-CoA => Coenzyme A + PA(15:0cycw5/15:0cycw5)
12. acyl-[acp] + Glycerol 3-phosphate => a holo-[acyl-carrier protein] + LPA(15:0cycw5/0:0); catalysed by Glycerol-3-phosphate acyltransferase (plsB); EC 2.3.1.15

## Linked pathways
Glycolysis and Pyruvate Dehydrogenase (SMP0000807) via Dihydroxyacetone phosphate

## Proteins
Cardiolipin synthase A (clsA, B7V5T6); acyl-[acp]; Phosphatidylserine decarboxylase proenzyme (psd, A6VD70); Glycerol-3-phosphate acyltransferase (plsB, B7V2U0)

## Metabolites
9,10-Methylenetetradecanoyl-CoA; CDP-DG(14:0/16:0); CDP-DG(15:0cycw5/15:0cycw5); CL(15:0cycw5/15:0cycw5/14:0/16:0); Carbon dioxide; Coenzyme A; Cytidine monophosphate; Cytidine triphosphate; Dihydroxyacetone phosphate; Ethanolamine; Glycerol; Glycerol 3-phosphate; Hydrogen Ion; L-Serine; LPA(15:0cycw5/0:0); NADP; NADPH; PA(15:0cycw5/15:0cycw5); PE(15:0cycw5/15:0cycw5); PG(14:0/16:0); PG(15:0cycw5/15:0cycw5); PGP(14:0/16:0); PS(15:0cycw5/15:0cycw5); Phosphate; Pyrophosphate; Water; a holo-[acyl-carrier protein]

## References
PMID 17038190, PMID 28767643, PMID 8654980, PMID 10984043, PMID 19047519